Purine metabolism in Streptococcus sp. FDAARGOS_520
Subsystem of 2420308.3 (emmamglass/PATHGENN), a genome-scale metabolic model of Streptococcus sp. FDAARGOS_520. It holds 82 reactions and 77 genes.
The model file names no subsystems; reactions are grouped by the subsystem or pathway that their identifiers have in BiGG, VMH, KEGG or MetaCyc, so a group may be only a fragment of its pathway.
Gene identifiers with a prefix, such as sag:SAG1537, appear to be sequence matches in KEGG and can belong to other species.

1. Adp-Ribose Pyrophosphatase, EC 3.6.1.-, 3.6.1.13, 3.6.1.21
   ADPribose + H2O → AMP + 2 H+ + ribose-5-phosphate  (cytosol)
   Genes: sag:SAG1537 or sula:BFU36_10370

2. 5'-Nucleotidase, EC 3.1.3.5
   H2O + AMP → Adenosine + Phosphate  (cytosol)
   Genes: sak:SAK_1364 or bih:BIP78_1623 or blh:BaLi_c34950 or paee:R70331_06225 or llm:llmg_0192

3. Adenosine Deaminase, EC 3.5.4.4
   H2O + H+ + Adenosine ⇌ NH3 + Inosine  (cytosol)
   Genes: sag:SAG0538

4. 5'-AMP nucleotidase, EC 3.1.3.5, 3.1.3.99
   IMP + H2O ⇌ Inosine + Phosphate  (cytosol)
   Genes: sak:SAK_1364 or bih:BIP78_1623 or blh:BaLi_c34950 or paee:R70331_06225 or llm:llmg_0192

5. Inosinase, EC 3.2.2.1, 3.2.2.2
   H2O + Inosine ⇌ HYXN + beta-D-Ribofuranose  (cytosol)
   Genes: sag:SAG0528

6. Hypoxanthine Phosphoribosyltransferase, EC 2.4.2.8
   HYXN + PRPP → PPi + H+ + IMP  (cytosol)
   Genes: sag:SAG0015

7. IMP dehydrogenase, EC 1.1.1.205
   H2O + NAD + IMP ⇌ NADH + H+ + XMP  (cytosol)
   Genes: sag:SAG2159 or acf:AciM339_0729 or mvu:Metvu_1243

8. Xanthosine 5'-Phosphate Phosphohydrolase, EC 3.1.3.5
   XMP + H2O → Xanthosine + Phosphate  (cytosol)
   Genes: sak:SAK_1364 or bih:BIP78_1623 or blh:BaLi_c34950 or paee:R70331_06225 or llm:llmg_0192

9. RXN0-363, EC 3.2.2.1, 3.2.2.8
   H2O + Xanthosine ⇌ D-Ribose + XAN  (cytosol)
   Genes: sag:SAG0528

10. Xmp:Pyrophosphate Phosphoribosyltransferase, EC 2.4.2.22, 2.4.2.8
   XAN + PRPP → PPi + H+ + XMP  (cytosol)
   Genes: sag:SAG0015 or jep:BW721_03230 or sag:SAG1086

11. Gmp Synthetase, EC 6.3.4.1, 6.3.5.2
   ATP + NH3 + XMP → PPi + AMP + 3 H+ + GMP  (cytosol)
   Genes: sag:SAG0967

12. 5'-AMP nucleotidase, EC 3.1.3.5
   GMP + H2O ⇌ Guanosine + Phosphate  (cytosol)
   Genes: sak:SAK_1364 or bih:BIP78_1623 or blh:BaLi_c34950 or paee:R70331_06225 or llm:llmg_0192

13. Guanosine ribohydrolase, EC 3.2.2.1
   H2O + Guanosine ⇌ Guanine + beta-D-Ribofuranose  (cytosol)
   Genes: sag:SAG0528

14. Diphosphate 5-Phospho-Alpha-D-Ribosyltransferase, EC 2.4.2.22, 2.4.2.7, 2.4.2.8
   Guanine + PRPP → PPi + H+ + GMP  (cytosol)
   Genes: sag:SAG0015 or sag:SAG1205 or jep:BW721_03230 or sag:SAG1086 or syf:Synpcc7942_2454

15. Guanylate Kinase, EC 2.7.4.8
   ATP + H+ + GMP ⇌ ADP + GDP  (cytosol)
   Genes: sag:SAG0313

16. Inosine-5'-Phosphate:Nadp+ Oxidoreductase (Aminating), EC 1.6.6.8, 1.7.1.7
   NADPH + 2 H+ + GMP → NADP + NH3 + IMP  (cytosol)
   Genes: san:gbs1154

17. ADENYLOSUCCINATE-SYNTHASE-RXN, EC 6.3.4.4
   GTP + L-Aspartate + IMP → Adenylosuccinate + Phosphate + GDP + 2 H+  (cytosol)
   Genes: sag:SAG1818

18. 6-N-(1,2-dicarboxyethyl)AMP AMP-lyase, EC 4.3.2.2
   Adenylosuccinate ⇌ AMP + Fumarate  (cytosol)
   Genes: sag:SAG0047

19. 6-N-(1,2-Dicarboxyethyl)Amp Amp-Lyase, EC 4.3.2.2
   SAICAR ⇌ Fumarate + AICAR  (cytosol)
   Genes: sag:SAG0047

20. 10-Formyltetrahydrofolate:5'-phosphoribosyl-5-amino-4-, EC 2.1.2.3
   10-Formyltetrahydrofolate + AICAR ⇌ FAICAR + Tetrahydrofolate  (cytosol)
   Genes: sag:SAG0030

21. Phosphoribosylglycinamide Formyltransferase, EC 2.1.2.2
   10-Formyltetrahydrofolate + GAR ⇌ H+ + Tetrahydrofolate + N-Formyl-GAR  (cytosol)
   Genes: sag:SAG0028

22. Phosphoribosylformylglycinamidine Synthase, EC 6.3.5.3
   N-Formyl-GAR + H2O + ATP + L-Glutamine → ADP + Phosphate + L-Glutamate + H+ + 5'-Phosphoribosylformylglycinamidine  (cytosol)
   Genes: sag:SAG0025

23. Phosphoribosylformylglycinamidine Cyclo-Ligase, EC 6.3.3.1
   5'-Phosphoribosylformylglycinamidine + ATP ⇌ ADP + Phosphate + H+ + AIR  (cytosol)
   Genes: erm:EYR00_11420 or bpro:PMF13cell1_05378 or sag:SAG0027

24. 5-Amino-1-(5-Phospho-D-Ribosyl)Imidazole:Carbon-Dioxide Ligase (Adp-Forming), EC 6.3.4.18
   AIR + ATP + H2CO3 → 5-phosphoribosyl-5-carboxyaminoimidazole + ADP + Phosphate + 2 H+  (cytosol)
   Genes: sag:SAG0045

25. IMP 1,2-hydrolase (decyclizing), EC 2.1.2.3, 3.5.4.10
   FAICAR → H2O + IMP  (cytosol)
   Genes: sag:SAG0030

26. Deoxyguanosine:orthophosphate ribosyltransferase, EC 2.4.2.1, 2.4.2.4
   Guanine + deoxyribose-1-phosphate → Phosphate + Deoxyguanosine  (cytosol)
   Genes: sag:SAG1178 or sag:SAG1180

27. Purine Nucleoside Phosphorylase, EC 2.4.2.1, 2.4.2.15
   Guanine + Ribose 1-phosphate → Phosphate + Guanosine  (cytosol)
   Genes: sag:SAG1178 or sag:SAG1180

28. N-Ribosyladenine Ribohydrolase, EC 3.2.2.1, 3.2.2.7
   H2O + Adenosine ⇌ Adenine + beta-D-Ribofuranose  (cytosol)
   Genes: sag:SAG0528

29. ADENPRIBOSYLTRAN-RXN, EC 2.4.2.7, 2.4.2.8
   Adenine + PRPP → PPi + AMP + H+  (cytosol)
   Genes: sag:SAG0015 or sag:SAG1205 or syf:Synpcc7942_2454

30. Purine Nucleoside Phosphorylase, EC 2.4.2.1
   Phosphate + Adenosine ⇌ Adenine + Ribose 1-phosphate  (cytosol)
   Genes: sag:SAG1178 or sag:SAG1180

31. Deoxyadenosine:orthophosphate ribosyltransferase, EC 2.4.2.1
   Adenine + deoxyribose-1-phosphate → Phosphate + Deoxyadenosine  (cytosol)
   Genes: sag:SAG1178 or sag:SAG1180

32. Deoxyadenosine Aminohydrolase, EC 3.5.4.4
   H2O + H+ + Deoxyadenosine ⇌ Deoxyinosine + NH3  (cytosol)
   Genes: sag:SAG0538

33. ATP:deoxyadenosine 5'-phosphotransferase, EC 2.7.1.76
   ATP + Deoxyadenosine ⇌ ADP + H+ + dAMP  (cytosol)
   Genes: ldb:Ldb2196

34. 2'-Deoxyadenosine 5'-monophosphate phosphohydrolase, EC 3.1.3.5
   dAMP + H2O → Deoxyadenosine + Phosphate  (cytosol)
   Genes: sak:SAK_1364 or bih:BIP78_1623 or blh:BaLi_c34950 or paee:R70331_06225 or llm:llmg_0192

35. Atp:Damp Phosphotransferase, EC 2.7.4.11, 2.7.4.3
   ATP + H+ + dAMP ⇌ dADP + ADP  (cytosol)
   Genes: sag:SAG0079

36. Dadp Phosphotransferase, EC 2.7.4.6
   ATP + dADP ⇌ dATP + ADP  (cytosol)
   Genes: sag:SAG0905

37. 2'-Deoxyadenosine 5'-Triphosphate:Oxydized-Thioredoxin 2'-Oxidoreductase, EC 1.17.4.2
   ATP + trdrd ⇌ H2O + dATP + trdox  (cytosol)
   Genes: cst:CLOST_2257

38. dATP:pyruvate 2-O-phosphotransferase, EC 2.7.1.40
   Phosphoenolpyruvate + H+ + dADP ⇌ Pyruvate + dATP  (cytosol)
   Genes: sag:SAG0941

39. GTP:pyruvate 2-O-phosphotransferase, EC 2.7.1.40
   GDP + Phosphoenolpyruvate + H+ ⇌ Pyruvate + GTP  (cytosol)
   Genes: sag:SAG0941

40. dATP:pyruvate O2-phosphotransferase, EC 2.7.1.40
   Phosphoenolpyruvate + H+ + dGDP ⇌ Pyruvate + dGTP  (cytosol)
   Genes: sag:SAG0941

41. 2'-Deoxyguanosine 5'-triphosphate diphosphohydrolase, EC 3.6.1.-, 3.6.1.19
   dGTP + H2O → PPi + 2 H+ + dGMP  (cytosol)
   Genes: sag:SAG1599 or ntr:B0W44_04475

42. 2'-Deoxyguanosine 5'-monophosphate phosphohydrolase, EC 3.1.3.5
   dGMP + H2O → Deoxyguanosine + Phosphate  (cytosol)
   Genes: sak:SAK_1364 or bih:BIP78_1623 or blh:BaLi_c34950 or paee:R70331_06225 or llm:llmg_0192

43. Dgmp Phosphotransferase, EC 2.7.4.12, 2.7.4.8
   ATP + H+ + dGMP ⇌ ADP + dGDP  (cytosol)
   Genes: sag:SAG0313

44. Dgdp Phosphotransferase, EC 2.7.4.6
   dGDP + ATP ⇌ ADP + dGTP  (cytosol)
   Genes: sag:SAG0905

45. 2'-Deoxyguanosine 5'-Triphosphate:Oxydized-Thioredoxin 2'-Oxidoreductase, EC 1.17.4.2
   GTP + trdrd ⇌ H2O + dGTP + trdox  (cytosol)
   Genes: cst:CLOST_2257

46. 2'-Deoxyguanosine 5'-diphosphate:oxidized-thioredoxin, EC 1.17.4.1
   GDP + trdrd ⇌ H2O + dGDP + trdox  (cytosol)
   Genes: abi:Aboo_1160 or sag:SAG0818 or sag:SAG0420 or jpo:G7058_09485 or sag:SAG0418 or sag:SAG0819

47. 2'-Deoxyadenosine 5'-diphosphate:oxidized-thioredoxin, EC 1.17.4.1
   ADP + trdrd ⇌ H2O + dADP + trdox  (cytosol)
   Genes: abi:Aboo_1160 or sag:SAG0818 or sag:SAG0420 or jpo:G7058_09485 or sag:SAG0418 or sag:SAG0819

48. Inosine:Phosphate Alpha-D-Ribosyltransferase, EC 2.4.2.1, 2.4.2.15
   HYXN + Ribose 1-phosphate → Phosphate + Inosine  (cytosol)
   Genes: sag:SAG1178 or sag:SAG1180

49. Xanthosine:Orthophosphate Ribosyltransferase, EC 2.4.2.-, 2.4.2.1
   XAN + Ribose 1-phosphate → Phosphate + Xanthosine  (cytosol)
   Genes: sag:SAG1178 or sag:SAG1180

50. GMP synthase, EC 6.3.5.2
   H2O + ATP + L-Glutamine + XMP → PPi + AMP + L-Glutamate + 3 H+ + GMP  (cytosol)
   Genes: sag:SAG0967

51. xanthine:NAD+ oxidoreductase, EC 1.1.1.204, 1.17.1.4
   H2O + NAD + XAN ⇌ Urate + NADH + H+  (cytosol)

52. Urate,Nadh:Oxygen Oxidoreductase (5-Hydroxyisourate Forming), EC 1.14.13.113
   Urate + NADH + O2 + H+ → 5-Hydroxyisourate + H2O + NAD  (cytosol)
   Genes: kgy:EHF36_08190

53. Deoxyinosine:orthophosphate ribosyltransferase, EC 2.4.2.1, 2.4.2.4
   HYXN + deoxyribose-1-phosphate → Phosphate + Deoxyinosine  (cytosol)
   Genes: sag:SAG1178 or sag:SAG1180

54. Adenylokinase, EC 2.7.4.3
   ATP + AMP + H+ ⇌ 2 ADP  (cytosol)
   Genes: sag:SAG0079

55. XTP pyrophosphohydrolase, EC 3.6.1.-, 3.6.1.19, 3.6.1.66
   XTP + H2O → PPi + 2 H+ + XMP  (cytosol)
   Genes: sag:SAG1599 or ntr:B0W44_04475

56. GTP diphosphohydrolase (diphosphate-forming), EC 3.6.1.19, 3.6.1.8
   H2O + GTP → PPi + 2 H+ + GMP  (cytosol)
   Genes: sag:SAG1599 or ntr:B0W44_04475

57. Adenylate Cyclase, Nucleus, EC 4.6.1.1
   ATP → cAMP + PPi + H+  (cytosol)
   Genes: ter:Tery_3412 or dfl:DFE_0830 or aba:Acid345_2395 or mtun:MTUNDRAET4_3141 or arp:NIES39_E02730 or moc:BB934_28650 or lfs:HFV01_24045 or rga:RGR602_CH00817 or bof:FQV39_14950

58. Guanylate Cyclase, Nucleus, EC 4.6.1.1, 4.6.1.2
   GTP → cGMP + PPi + H+  (cytosol)
   Genes: ter:Tery_3412 or dfl:DFE_0830 or aba:Acid345_2395 or mtun:MTUNDRAET4_3141 or arp:NIES39_E02730 or moc:BB934_28650 or lfs:HFV01_24045 or rga:RGR602_CH00817 or bof:FQV39_14950

59. ATP:IDP phosphotransferase, EC 2.7.4.6
   ATP + IDP ⇌ ADP + ITP  (cytosol)
   Genes: sag:SAG0905

60. Inosine 5'-triphosphate pyrophosphohydrolase, EC 3.6.1.-, 3.6.1.19, 3.6.1.8
   H2O + ITP → PPi + 2 H+ + IMP  (cytosol)
   Genes: sag:SAG1599 or ntr:B0W44_04475

61. ATP:ADP phosphatransferase
   →
   Genes: sag:SAG0905 Closed in the default model.

62. Gdp Phosphotransferase, EC 2.7.4.6
   GDP + ATP ⇌ ADP + GTP  (cytosol)
   Genes: sag:SAG0905

63. Atp:Didp Phosphotransferase, EC 2.7.4.6
   dIDP + ATP ⇌ dITP + ADP  (cytosol)
   Genes: sag:SAG0905

64. 2'-Deoxyinosine-5'-triphosphate pyrophosphohydrolase, EC 3.6.1.-, 3.6.1.19
   dITP + H2O → dIMP + PPi + 2 H+  (cytosol)
   Genes: sag:SAG1599 or ntr:B0W44_04475

65. 3.6.4.9-RXN, EC 3.6.1.15, 3.6.1.3, 3.6.1.5
   H2O + ATP → ADP + Phosphate + H+  (cytosol)
   Genes: saf:SULAZ_1426 or gps:C427_1952 or sag:SAG0385 or gfo:GFO_1184

66. Glutamine Ribosylpyrophosphate 5-Phosphate Amidotransferase, EC 2.4.2.14
   H2O + L-Glutamine + PRPP → 5-Phosphoribosylamine + PPi + L-Glutamate + H+  (cytosol)
   Genes: sag:SAG0026

67. Phosphoribosylglycinamide Synthetase, EC 6.3.4.13
   ATP + Glycine + 5-Phosphoribosylamine → GAR + ADP + Phosphate + H+  (cytosol)
   Genes: sag:SAG0043

68. 1-(5'-Phosphoribosyl)-5-Amino-4-Imidazolecarboxamide:Pyrophosphate Phosphoribosyltransferase, EC 2.4.2.7
   5-Amino-4-imidazolecarboxyamide + PRPP → AICAR + PPi + H+  (cytosol)
   Genes: sag:SAG1205 or syf:Synpcc7942_2454

69. Gtp Diphosphokinase, EC 2.7.6.5
   ATP + GTP ⇌ AMP + 2 H+ + Guanosine 5'-triphosphate,3'-diphosphate  (cytosol)
   Genes: lai:LAC30SC_07970 or sagt:GBSCOH1_1189 or sag:SAG1940 or sag:SAG1095

70. Guanosine-5'-Triphosphate,3'-Diphosphate Pyrophosphatase, EC 3.6.1.11, 3.6.1.40
   Guanosine 5'-triphosphate,3'-diphosphate + H2O → Guanosine 3',5'-bis(diphosphate) + Phosphate + H+  (cytosol)
   Genes: tav:G4V39_10830

71. Guanosine-3',5'-bis(diphosphate) 3'-pyrophosphohydrolase, EC 3.1.7.2
   H2O + Guanosine 3',5'-bis(diphosphate) → PPi + GDP  (cytosol)
   Genes: sag:SAG1940

72. APS:ATP adenylyltransferase, EC 2.7.7.53
   ATP + APS → AppppA + Sulfate + H+  (cytosol)
   Genes: cef:CE0265

73. ADP:ATP adenylyltransferase, EC 2.7.7.53
   ATP + ADP → Phosphate + H+ + AppppA  (cytosol)
   Genes: cef:CE0265

74. Sulfate Adenylyltransferase, EC 2.7.7.4
   PPi + APS → ATP + Sulfate  (cytosol)
   Genes: mym:A176_004709 or fer:FNB15_04195 or rpd:RPD_1153 or gur:Gura_3828 or cfm:BJL90_12025 or xau:Xaut_1400

75. Adenylylsulfate Kinase, EC 2.7.1.25
   ATP + APS ⇌ ADP + 3-phosphoadenylylsulfate + H+  (cytosol)
   Genes: mym:A176_004709 or fer:FNB15_04195 or rpd:RPD_1153 or gur:Gura_3828 or cfm:BJL90_12025 or xau:Xaut_1400

76. ATP:carbamate phosphotransferase, EC 2.7.2.2
   ADP + 2 H+ + Carbamoylphosphate → ATP + CO2 + NH3  (cytosol)
   Genes: sag:SAG2125 or sag:SAG2167

77. Phosphoribosylaminoimidazole-Succinocarboxamide Synthetase, EC 6.3.2.6
   5'-Phosphoribosyl-4-carboxy-5-aminoimidazole + ATP + L-Aspartate → ADP + Phosphate + 2 H+ + SAICAR  (cytosol)
   Genes: sag:SAG0024

78. 2',3'-Cyclic GMP 3'-nucleotidohydrolase, EC 3.1.4.16
   2',3'-Cyclic GMP + H2O ⇌ Gp + H+  (cytosol)
   Genes: sag:SAG1941

79. 3'-nucleotidase (GMP), EC 3.1.3.6
   H2O + Gp → Phosphate + Guanosine  (cytosol)
   Genes: sag:SAG1941

80. 2',3'-Cyclic AMP 3'-nucleotidohydrolase, EC 3.1.4.16
   2',3'-Cyclic AMP + H2O ⇌ 3'-AMP + H+  (cytosol)
   Genes: sag:SAG1941

81. 3'-Adenosine monophosphate phosphohydrolase, EC 3.1.3.6
   H2O + 3'-AMP → Phosphate + Adenosine  (cytosol)
   Genes: sag:SAG1941

82. 5-carboxyamino-1-(5-phospho-D-ribosyl)imidazole carboxymutase, EC 5.4.99.18
   5'-Phosphoribosyl-4-carboxy-5-aminoimidazole → H+ + 5-phosphoribosyl-5-carboxyaminoimidazole  (cytosol)
   Genes: sag:SAG0044